One subsystem of E. coli iJR904 (bioasp/meneco-pp), a genome-scale metabolic model of an organism or community that the file does not name: 13 reactions.
The model file names no subsystems; reactions are grouped by the subsystem or pathway that their identifiers have in BiGG, VMH, KEGG or MetaCyc, so a group may be only a fragment of its pathway.

- NADP+ + ser-D <=> H+ + NADPH + 2-Aminomalonate semialdehyde in the cytosol. D-serine dehydrogenase, no gene assigned.
- NADP+ + ser-L <=> H+ + NADPH + 2-Aminomalonate semialdehyde in the cytosol. L-serine dehydrogenase (EC 1.1.1.276), no gene assigned.
- ATP C10H12N5O13P3 + (R)-Glycerate => ADP C10H12N5O10P2 + H+ + D-Glycerate 2-phosphate in the cytosol. Glycerate kinase (EC 2.7.1.165, 2.7.1.31), no gene assigned.
- 3-Phospho-D-glycerate + NAD+ => H+ + 3-Phosphohydroxypyruvate + NADH in the cytosol. Phosphoglycerate dehydrogenase (EC 1.1.1.95), no gene assigned.
- 3-Phosphohydroxypyruvate + glu-L => 2-Oxoglutarate + pser-L in the cytosol. Phosphoserine transaminase (EC 2.6.1.52), no gene assigned.
- H2O + pser-L => ser-L + Phosphate in the cytosol. Phosphoserine phosphatase (L-serine) (EC 3.1.3.3), no gene assigned.
- ser-L + 5,6,7,8-Tetrahydrofolate <=> 5,10-Methylenetetrahydrofolate + H2O + Glycine in the cytosol. Glycine hydroxymethyltransferase, reversible (EC 2.1.2.1), no gene assigned.
- Acetyl-CoA + Glycine <=> L-2-Amino-3-oxobutanoate + CoA in the cytosol. Glycine C-acetyltransferase (EC 2.3.1.29, 2.3.1.37), no gene assigned.
- ser-L => Pyruvate + Ammonium in the cytosol. L-serine deaminase (EC 4.3.1.15, 4.3.1.17, 4.3.1.19), no gene assigned.
- H2O + pser-L => Phosphate + ser-L in the periplasm. Phospho-L-serine phosphatase (periplasmic) (EC 3.1.3.3), no gene assigned.
- H2O + O2 + Sarcosine C3H7NO2 => Hydrogen peroxide + Formaldehyde + Glycine in the cytosol. Sarcosine oxidase (EC 1.5.3.1), no gene assigned.
- ser-D => Pyruvate + Ammonium in the cytosol. D-serine deaminase (EC 4.3.1.18), no gene assigned.
- NAD+ + thr-L => L-2-Amino-3-oxobutanoate + H+ + NADH in the cytosol. L-threonine dehydrogenase (EC 1.1.1.103), no gene assigned.

Subsystem: Glycine and Serine Metabolism